Pantothenate and coa biosynthesis in Saccharomyces cerevisiae S288C
Subsystem of Model Exported from COBRA Toolbox (hongzhonglu/yeast_GEM_multi_omics_analysis), a genome-scale metabolic model of Saccharomyces cerevisiae S288C. It holds 10 reactions and 10 genes.

reaction | equation | compartment | EC | gene rule | PMID
r_0019: 2-dehydropantoate 2-reductase | 2-dehydropantoate + H+ + NADPH -> (R)-pantoate + NADP(+) | cytoplasm | - | PAN5 [YHR063C] | -
r_0843: pantothenate synthase | (R)-pantoate + ATP + beta-alanine -> (R)-pantothenate + AMP + diphosphate + H+ | cytoplasm | - | PAN6 [YIL145C] | -
r_0842: pantothenate kinase | (R)-pantothenate + ATP -> (R)-4'-phosphopantothenic acid + ADP + H+ | cytoplasm | - | CAB1 [YDR531W] | -
r_0905: phosphopantothenate-cysteine ligase | (R)-4'-phosphopantothenic acid + CTP + L-cysteine -> CMP + diphosphate + H+ + N-[(R)-4-phosphonopantothenoyl]-L-cysteine | cytoplasm | - | CAB2 [YIL083C] | -
r_0906: phosphopantothenoylcysteine decarboxylase | H+ + N-[(R)-4-phosphonopantothenoyl]-L-cysteine -> CO2 + pantetheine 4'-phosphate | cytoplasm | - | CAB3 [YKL088W] and SIS2 [YKR072C] and VHS3 [YOR054C] | -
r_0841: pantetheine-phosphate adenylyltransferase | ATP + H+ + pantetheine 4'-phosphate -> 3'-dephospho-CoA + diphosphate | cytoplasm | - | CAB4 [YGR277C] | -
r_1736: dephospho-CoA kinase | 3'-dephospho-CoA + ATP -> ADP + CoA + H+ | cytoplasm | - | CAB5 [YDR196C] | -
r_0063: 3-methyl-2-oxobutanoate hydroxymethyltransferase | 3-methyl-2-oxobutanoate + 5,10-methylenetetrahydrofolate + H2O -> 2-dehydropantoate + THF | cytoplasm | - | ECM31 [YBR176W] | -
r_1997: panthetheine-phosphate adenylyltransferase | ATP + H+ + pantetheine 4'-phosphate -> 3'-dephospho-CoA + diphosphate | cytoplasm | - | - | -
r_0334: dephospho-CoA kinase | 3'-dephospho-CoA + ATP -> ADP + CoA + H+ | cytoplasm | - | CAB5 [YDR196C] | -

Genes: PAN5, ECM31, CAB5, CAB4, CAB1, PAN6, CAB2, CAB3, SIS2, VHS3